Lysine metabolism in Homo sapiens
Subsystem of GeneralModelUpdatedV2 (HelikarLab/COMO), a genome-scale metabolic model of Homo sapiens. It holds 31 reactions and 43 genes.

1. Transport of L-Lysine Oxidase, Peroxisomal (LYSOXp), EC 1.4.3.14
   Oxygen + H2O + L-Lysine → Hydrogen Peroxide + Ammonium + 6-Amino-2-Oxohexanoic Acid  (peroxisome)
   Evidence: PMID 10485319, 10772957, 6811962

2. Ppd2Cspp (PPD2CSPp), EC 2.7.1.33
   6-Amino-2-Oxohexanoic Acid → 1-Piperideine-2-Carboxylate + H2O  (peroxisome)
   Evidence: PMID 10485319, 10772957
   Note: spontaneous cyclization reaction  MM

3. Delta1-Piperideine-2-Carboxylate Reductase, Perixosomal (1PPDCRp), EC 1.5.1.1, 1.5.1.21
   H+ + 1-Piperideine-2-Carboxylate + NADH → L-Pipecolic Acid + NAD+  (peroxisome)
   Evidence: PMID 10485319, 10772957

4. L-Pipecolate Oxidase, Peroxisomal (LPCOXp), EC 1.5.3.7
   L-Pipecolic Acid + Oxygen → H+ + Hydrogen Peroxide + 1-Piperideine-6-Carboxylate  (peroxisome)
   Genes: PIPOX
   Evidence: PMID 10772957

5. Saccharopine Dehydrogenase (NADP, L-Lysine Forming), Mitochondrial (SACCD3m), EC 1.5.1.8
   H+ + NADPH + 2-Oxoglutarate + L-Lysine → H2O + NADP+ + L-Saccharopinate  (mitochondrion)
   Genes: AASS
   Evidence: PMID 10775527

6. Saccharopine Dehydrogenase (NAD, L-Glutamate Forming), Mitochondrial (SACCD4m), EC 1.5.1.10
   H2O + NADP+ + L-Saccharopinate → H+ + NADPH + L-Glutamate + L-Allysine  (mitochondrion)
   Genes: AASS
   Evidence: PMID 10775527

7. L-Aminoadipate-Semialdehyde Dehydrogenase (NADH), Mitochondrial (AASAD3m), EC 1.2.1.31
   H2O + NAD+ + L-Allysine → 2 H+ + L-2-Aminoadipate + NADH  (mitochondrion)
   Evidence: PMID 15865210
   Note: MM. Found under reaction synonym name: 2-aminoadipic 6-semialdehyde dehydrogenase; Evidence was from mouse with identification of good human ortholog for U26 in the mouse that catalyzes this reaction.  There was NOT evidence here specific to mitochondria, though.  (Nathan Price)

8. L-2-Aminoadipate:2-Oxoglutarate Aminotransferase Lysine Biosynthesis Lysine Degradation (r0450), EC 2.6.1.39
   L-2-Aminoadipate + 2-Oxoglutarate ⇌ 2-Oxoadipate + L-Glutamate  (mitochondrion)
   Genes: AADAT
   Evidence: PMID 8087205

9. 2-Oxoadipate:Lipoamde 2-Oxidoreductase (Decarboxylating And Acceptor-Succinylating), Mitochondrial (2OXOADOXm), EC 2.3.1.61
   NAD+ + 2-Oxoadipate + CoA → NADH + CO2 + Glutaryl Coenzyme A  (mitochondrion)
   Genes: (OGDH) and (DLD) and (PDHX) and (DLST)

10. Acyl Coenzyme A Dehydrogenase for Glutaryl Coenzyme A, Forming Trans-Delta-2-Glutaryl Coenzyme A (TD2GLTRCOAm)
   Glutaryl Coenzyme A + FAD → FADH2 + Trans-Delta-2-Glutaryl Coenzyme A  (mitochondrion)
   Evidence: PMID 16573641, 18348873, 16111821
   Note: Authors suggested that the abnormal organic aciduria occurred as a result of primary glutaryl-CoA dehydrogenase deficiency, conversion of some glutaryl-CoA to glutaconyl-CoA by, for example, fatty acyl-CoA dehydrogenase (and hence inhibition of the latter towards their more normal substrates), hydration of glutaconyl-CoA to 3-OH-glutaryl-CoA by enoyl-CoA hydratase, and hence, deacylcation of the accumulated CoA esters.

11. Acyl Coenzyme A Dehydrogenase for Glutaryl Coenzyme A, Forming 3-Hydroxy-Glutaryl Coenzyme A (3HGLUTCOAm)
   H2O + Trans-Delta-2-Glutaryl Coenzyme A → 3-Hydroxy-Glutaryl Coenzyme A  (mitochondrion)
   Evidence: PMID 16573641, 18348873, 16111821
   Note: Authors suggested that the abnormal organic aciduria occurred as a result of primary glutaryl-CoA dehydrogenase deficiency, conversion of some glutaryl-CoA to glutaconyl-CoA by, for example, fatty acyl-CoA dehydrogenase (and hence inhibition of the latter towards their more normal substrates), hydration of glutaconyl-CoA to 3-OH-glutaryl-CoA by enoyl-CoA hydratase, and hence, deacylcation of the accumulated CoA esters.

12. Formation of 3-Hydroxy-Glutarate (3OHGLUTACm)
   H2O + 3-Hydroxy-Glutaryl Coenzyme A → H+ + CoA + 3-Hydroxy-Glutarate  (mitochondrion)
   Evidence: PMID 16573641, 18348873, 16111821
   Note: Authors suggested that the abnormal organic aciduria occurred as a result of primary glutaryl-CoA dehydrogenase deficiency, conversion of some glutaryl-CoA to glutaconyl-CoA by, for example, fatty acyl-CoA dehydrogenase (and hence inhibition of the latter towards their more normal substrates), hydration of glutaconyl-CoA to 3-OH-glutaryl-CoA by enoyl-CoA hydratase, and hence, deacylcation of the accumulated CoA esters.

13. Formation of Glutaconyl Coenzyme A (GLUTACOAm)
   Glutaryl Coenzyme A + FAD → FADH2 + Glutaconyl Coenzyme A  (mitochondrion)
   Evidence: PMID 16573641, 18348873, 16111821, 15922108
   Note: Authors suggested that the abnormal organic aciduria occurred as a result of primary glutaryl-CoA dehydrogenase deficiency, conversion of some glutaryl-CoA to glutaconyl-CoA by, for example, fatty acyl-CoA dehydrogenase (and hence inhibition of the latter towards their more normal substrates), hydration of glutaconyl-CoA to 3-OH-glutaryl-CoA by enoyl-CoA hydratase, and hence, deacylcation of the accumulated CoA esters.

14. Formation of Glutaconic Acid (GLUTCONm)
   H2O + Glutaconyl Coenzyme A → H+ + CoA + Glutaconate  (mitochondrion)
   Evidence: PMID 16573641, 18348873, 16111821, 15922108
   Note: Authors suggested that the abnormal organic aciduria occurred as a result of primary glutaryl-CoA dehydrogenase deficiency, conversion of some glutaryl-CoA to glutaconyl-CoA by, for example, fatty acyl-CoA dehydrogenase (and hence inhibition of the latter towards their more normal substrates), hydration of glutaconyl-CoA to 3-OH-glutaryl-CoA by enoyl-CoA hydratase, and hence, deacylcation of the accumulated CoA esters.

15. N6- (L-1, 3-Dicarboxypropyl)-L-Lysine:NAD+ Oxidoreductase (r0525), EC 1.5.1.9
   H2O + NAD+ + L-Saccharopinate ⇌ H+ + NADH + L-Glutamate + L-Allysine  (mitochondrion)
   Genes: AASS
   Evidence: PMID 235294, 4774398

16. Dopamine Beta-Monooxygenase (RE1254C), EC 1.14.17.1
   H2O + H+ + 1-Piperideine-6-Carboxylate ⇌ L-Allysine  (cytosol)
   Evidence: PMID 3443096, 7759508, 9763470

17. L-2-Aminoadipate-6-Semialdehyde:NAD+ 6-Oxidoreductase Lysine Degradation (r0594), EC 1.2.1.31
   H2O + NAD+ + L-Allysine → 2 H+ + L-2-Aminoadipate + NADH  (cytosol)
   Genes: ALDH7A1
   Evidence: PMID 2160277

18. L-2-Aminoadipate Shuttle (Cytosol/Mitochondria) (2AMADPTm)
   L-2-Aminoadipate [cytosol] + 2-Oxoglutarate [mitochondrion] → L-2-Aminoadipate [mitochondrion] + 2-Oxoglutarate [cytosol]
   Genes: SLC25A21
   Evidence: PMID 11083877
   Note: SAB PMID 11083877

19. 2-Aminoadipate Transaminase, Irreversible (AATAi), EC 2.6.1.39
   L-2-Aminoadipate + 2-Oxoglutarate ⇌ 2-Oxoadipate + L-Glutamate  (cytosol)
   Genes: AADAT
   Evidence: PMID 12126930

20. Hydroxylation of 2-Oxoadipate (ADPOHc), EC 1.1.1.172
   H+ + NADH + 2-Oxoadipate ⇌ NAD+ + 2-Hydroxyadipic Acid  (cytosol)
   Evidence: PMID 21962087
   Note: smiley solution for gap filling

21. 4-Trimethylammoniobutanoate, 2-Oxoglutarate:Oxygen Oxidoreductase (3-Hydroxylating) (BBHOX), EC 1.14.11.1
   Oxygen + 2-Oxoglutarate + 4-(Trimethylammonio)Butanoate → CO2 + L-Carnitine + Succinate  (cytosol)
   Genes: BBOX1
   Evidence: PMID 9753662

22. Trimethyllysine Dioxygenase (TMLYSOX), EC 1.14.11.8
   Oxygen + 2-Oxoglutarate + N6,N6,N6-Trimethyl-L-Lysine → CO2 + Succinate + 3-Hydroxy-N6,N6,N6-Trimethyl-L-Lysine  (cytosol)
   Genes: TMLHE
   Evidence: PMID 11431483, 11802770, 627563

23. Glycine Hydroxymethyltransferase (GHMT3), EC 2.1.2.1
   H+ + 3-Hydroxy-N6,N6,N6-Trimethyl-L-Lysine → Glycine + 4-Trimethylammoniobutanal  (cytosol)
   Genes: SHMT1
   Evidence: PMID 627563
   Note: MM-accoding to Hulse et. al (1978)

24. 4-Trimethylaminobutyraldehyde Dehydrogenase (TMABADH), EC 1.2.1.47
   H2O + NAD+ + 4-Trimethylammoniobutanal → 2 H+ + NADH + 4-(Trimethylammonio)Butanoate  (cytosol)
   Genes: ALDH9A1
   Evidence: PMID 10702312, 8645224, 8786138

25. Hydrolysis of Acetyl-Lysine (ACLYSHYc), EC 3.5.1.17
   H2O + Acetyl-L-Lysine ⇌ Acetate + L-Lysine  (cytosol)
   Evidence: PMID 21962087
   Note: smiley solution for gap filling

26. Formation of Homocitrulline (HMCRNc), EC 2.1.3.8
   L-Lysine + Carbamoyl Phosphate ⇌ H+ + Orthophosphate + Homocitrulline  (cytosol)
   Evidence: PMID 21962087
   Note: smiley solution for gap filling. One proton added to product side for mass and charge balancing.

27. Acetylation of Lysine (LYSACm)
   Acetyl Coenzyme A + L-Lysine → H+ + CoA + Acetyl-L-Lysine  (mitochondrion)
   Evidence: PMID 21962087
   Note: smiley solution for gap filling. One proton added to product side for mass and charge balancing.

28. HMR 6975 (HMR_6975), EC 2.1.1.43
   S-Adenosyl-L-Methionine + Peptidyl-L-Lysine → S-Adenosyl-L-Homocysteine + Protein N6-Methyl-L-Lysine  (cytosol)
   Genes: KMT2E or KMT2C or SETD1A or SUV39H1 or DOT1L or KMT2B or NSD2 or KMT5B or ASH1L or KMT2A or KMT5C or SETDB2 or SETD1B or SETDB1 or SETD7 or NSD3 or SUV39H2 or NSD1 or KMT2D or SETMAR or EHMT1 or SETD2 or KMT5A or SMYD3 or EHMT2

29. S-Adenosyl-L-Methionine:Cytochrome-C-L-Lysine N6-Methyltransferase (HMR_6976), EC 2.1.1.43
   S-Adenosyl-L-Methionine + Protein N6-Methyl-L-Lysine → S-Adenosyl-L-Homocysteine + Protein N6,N6-Dimethyl-L-Lysine  (cytosol)
   Genes: KMT2E or KMT2C or SETD1A or SUV39H1 or DOT1L or KMT2B or NSD2 or KMT5B or ASH1L or KMT2A or KMT5C or SETDB2 or SETD1B or SETDB1 or SETD7 or NSD3 or SUV39H2 or NSD1 or KMT2D or SETMAR or EHMT1 or SETD2 or KMT5A or SMYD3 or EHMT2

30. S-Adenosyl-L-Methionine:Cytochrome-C-L-Lysine N6-Methyltransferase (HMR_6977), EC 2.1.1.43
   S-Adenosyl-L-Methionine + Protein N6,N6-Dimethyl-L-Lysine → S-Adenosyl-L-Homocysteine + Protein N6,N6,N6-Trimethyl-L-Lysine  (cytosol)
   Genes: KMT2E or KMT2C or SETD1A or SUV39H1 or DOT1L or KMT2B or NSD2 or KMT5B or ASH1L or KMT2A or KMT5C or SETDB2 or SETD1B or SETDB1 or SETD7 or NSD3 or SUV39H2 or NSD1 or KMT2D or SETMAR or EHMT1 or SETD2 or KMT5A or SMYD3 or EHMT2

31. Signal Peptidase I (HMR_6978), EC 3.4.21.89, 3.4.-.-
   H2O + Protein N6,N6,N6-Trimethyl-L-Lysine → H+ + N6,N6,N6-Trimethyl-L-Lysine  (cytosol)
   Genes: SPCS1 or SPCS2 or SPCS3 or SEC11A or SEC11C

Genes: SLC25A21, OGDH, DLD, PDHX, DLST, AADAT, BBOX1, SHMT1, PIPOX, AASS, ALDH9A1, TMLHE, ALDH7A1, KMT2E, KMT2C, SETD1A, SUV39H1, DOT1L, KMT2B, NSD2, KMT5B, ASH1L, KMT2A, KMT5C, SETDB2, SETD1B, SETDB1, SETD7, NSD3, SUV39H2, NSD1, KMT2D, SETMAR, EHMT1, SETD2, KMT5A, SMYD3, EHMT2, SPCS1, SPCS2, SPCS3, SEC11A, SEC11C